The Consensus Genome-Scale Metabolic Model of Yeast (hongzhonglu/digital_cell_course): Transport [erm, gm]
Organism: Saccharomyces cerevisiae S288C
32 reactions and 2 genes.

1. diglyceride (1-16:0, 2-16:1) transport, ER membrane-Golgi membrane (r_3789)
   diglyceride (1-16:0, 2-16:1) [endoplasmic reticulum membrane] <=> diglyceride (1-16:0, 2-16:1) [Golgi membrane]

2. diglyceride (1-16:1, 2-16:1) transport, ER membrane-Golgi membrane (r_3790)
   diglyceride (1-16:1, 2-16:1) [endoplasmic reticulum membrane] <=> diglyceride (1-16:1, 2-16:1) [Golgi membrane]

3. diglyceride (1-18:0, 2-16:1) transport, ER membrane-Golgi membrane (r_3791)
   diglyceride (1-18:0, 2-16:1) [endoplasmic reticulum membrane] <=> diglyceride (1-18:0, 2-16:1) [Golgi membrane]

4. diglyceride (1-18:1, 2-16:1) transport, ER membrane-Golgi membrane (r_3792)
   diglyceride (1-18:1, 2-16:1) [endoplasmic reticulum membrane] <=> diglyceride (1-18:1, 2-16:1) [Golgi membrane]

5. diglyceride (1-16:0, 2-18:1) transport, ER membrane-Golgi membrane (r_3793)
   diglyceride (1-16:0, 2-18:1) [endoplasmic reticulum membrane] <=> diglyceride (1-16:0, 2-18:1) [Golgi membrane]

6. diglyceride (1-16:1, 2-18:1) transport, ER membrane-Golgi membrane (r_3794)
   diglyceride (1-16:1, 2-18:1) [endoplasmic reticulum membrane] <=> diglyceride (1-16:1, 2-18:1) [Golgi membrane]

7. diglyceride (1-18:0, 2-18:1) transport, ER membrane-Golgi membrane (r_3795)
   diglyceride (1-18:0, 2-18:1) [endoplasmic reticulum membrane] <=> diglyceride (1-18:0, 2-18:1) [Golgi membrane]

8. diglyceride (1-18:1, 2-18:1) transport, ER membrane-Golgi membrane (r_3796)
   diglyceride (1-18:1, 2-18:1) [endoplasmic reticulum membrane] <=> diglyceride (1-18:1, 2-18:1) [Golgi membrane]

9. phosphatidate (1-16:0, 2-16:1) transport, ER membrane-Golgi membrane (r_3797)
   phosphatidate (1-16:0, 2-16:1) [endoplasmic reticulum membrane] <=> phosphatidate (1-16:0, 2-16:1) [Golgi membrane]

10. phosphatidate (1-16:1, 2-16:1) transport, ER membrane-Golgi membrane (r_3798)
   phosphatidate (1-16:1, 2-16:1) [endoplasmic reticulum membrane] <=> phosphatidate (1-16:1, 2-16:1) [Golgi membrane]

11. phosphatidate (1-18:0, 2-16:1) transport, ER membrane-Golgi membrane (r_3799)
   phosphatidate (1-18:0, 2-16:1) [endoplasmic reticulum membrane] <=> phosphatidate (1-18:0, 2-16:1) [Golgi membrane]

12. phosphatidate (1-18:1, 2-16:1) transport, ER membrane-Golgi membrane (r_3800)
   phosphatidate (1-18:1, 2-16:1) [endoplasmic reticulum membrane] <=> phosphatidate (1-18:1, 2-16:1) [Golgi membrane]

13. phosphatidate (1-16:0, 2-18:1) transport, ER membrane-Golgi membrane (r_3801)
   phosphatidate (1-16:0, 2-18:1) [endoplasmic reticulum membrane] <=> phosphatidate (1-16:0, 2-18:1) [Golgi membrane]

14. phosphatidate (1-16:1, 2-18:1) transport, ER membrane-Golgi membrane (r_3802)
   phosphatidate (1-16:1, 2-18:1) [endoplasmic reticulum membrane] <=> phosphatidate (1-16:1, 2-18:1) [Golgi membrane]

15. phosphatidate (1-18:0, 2-18:1) transport, ER membrane-Golgi membrane (r_3803)
   phosphatidate (1-18:0, 2-18:1) [endoplasmic reticulum membrane] <=> phosphatidate (1-18:0, 2-18:1) [Golgi membrane]

16. phosphatidate (1-18:1, 2-18:1) transport, ER membrane-Golgi membrane (r_3804)
   phosphatidate (1-18:1, 2-18:1) [endoplasmic reticulum membrane] <=> phosphatidate (1-18:1, 2-18:1) [Golgi membrane]

17. 1-phosphatidyl-1D-myo-inositol (1-16:0, 2-16:1) transport, ER membrane-Golgi membrane (r_3805)
   1-phosphatidyl-1D-myo-inositol (1-16:0, 2-16:1) [endoplasmic reticulum membrane] <=> 1-phosphatidyl-1D-myo-inositol (1-16:0, 2-16:1) [Golgi membrane]

18. 1-phosphatidyl-1D-myo-inositol (1-16:1, 2-16:1) transport, ER membrane-Golgi membrane (r_3806)
   1-phosphatidyl-1D-myo-inositol (1-16:1, 2-16:1) [endoplasmic reticulum membrane] <=> 1-phosphatidyl-1D-myo-inositol (1-16:1, 2-16:1) [Golgi membrane]

19. 1-phosphatidyl-1D-myo-inositol (1-18:0, 2-16:1) transport, ER membrane-Golgi membrane (r_3807)
   1-phosphatidyl-1D-myo-inositol (1-18:0, 2-16:1) [endoplasmic reticulum membrane] <=> 1-phosphatidyl-1D-myo-inositol (1-18:0, 2-16:1) [Golgi membrane]

20. 1-phosphatidyl-1D-myo-inositol (1-18:1, 2-16:1) transport, ER membrane-Golgi membrane (r_3808)
   1-phosphatidyl-1D-myo-inositol (1-18:1, 2-16:1) [endoplasmic reticulum membrane] <=> 1-phosphatidyl-1D-myo-inositol (1-18:1, 2-16:1) [Golgi membrane]

21. 1-phosphatidyl-1D-myo-inositol (1-16:0, 2-18:1) transport, ER membrane-Golgi membrane (r_3809)
   1-phosphatidyl-1D-myo-inositol (1-16:0, 2-18:1) [endoplasmic reticulum membrane] <=> 1-phosphatidyl-1D-myo-inositol (1-16:0, 2-18:1) [Golgi membrane]

22. 1-phosphatidyl-1D-myo-inositol (1-16:1, 2-18:1) transport, ER membrane-Golgi membrane (r_3810)
   1-phosphatidyl-1D-myo-inositol (1-16:1, 2-18:1) [endoplasmic reticulum membrane] <=> 1-phosphatidyl-1D-myo-inositol (1-16:1, 2-18:1) [Golgi membrane]

23. 1-phosphatidyl-1D-myo-inositol (1-18:0, 2-18:1) transport, ER membrane-Golgi membrane (r_3811)
   1-phosphatidyl-1D-myo-inositol (1-18:0, 2-18:1) [endoplasmic reticulum membrane] <=> 1-phosphatidyl-1D-myo-inositol (1-18:0, 2-18:1) [Golgi membrane]

24. 1-phosphatidyl-1D-myo-inositol (1-18:1, 2-18:1) transport, ER membrane-Golgi membrane (r_3812)
   1-phosphatidyl-1D-myo-inositol (1-18:1, 2-18:1) [endoplasmic reticulum membrane] <=> 1-phosphatidyl-1D-myo-inositol (1-18:1, 2-18:1) [Golgi membrane]

25. phosphatidyl-L-serine (1-16:0, 2-16:1) transport, ER membrane-Golgi membrane (r_3813)
   phosphatidyl-L-serine (1-16:0, 2-16:1) [endoplasmic reticulum membrane] <=> phosphatidyl-L-serine (1-16:0, 2-16:1) [Golgi membrane]
   Genes: NEO1 [YIL048W] or DNF3 [YMR162C]

26. phosphatidyl-L-serine (1-16:1, 2-16:1) transport, ER membrane-Golgi membrane (r_3814)
   phosphatidyl-L-serine (1-16:1, 2-16:1) [endoplasmic reticulum membrane] <=> phosphatidyl-L-serine (1-16:1, 2-16:1) [Golgi membrane]
   Genes: NEO1 [YIL048W] or DNF3 [YMR162C]

27. phosphatidyl-L-serine (1-18:0, 2-16:1) transport, ER membrane-Golgi membrane (r_3815)
   phosphatidyl-L-serine (1-18:0, 2-16:1) [endoplasmic reticulum membrane] <=> phosphatidyl-L-serine (1-18:0, 2-16:1) [Golgi membrane]
   Genes: NEO1 [YIL048W] or DNF3 [YMR162C]

28. phosphatidyl-L-serine (1-18:1, 2-16:1) transport, ER membrane-Golgi membrane (r_3816)
   phosphatidyl-L-serine (1-18:1, 2-16:1) [endoplasmic reticulum membrane] <=> phosphatidyl-L-serine (1-18:1, 2-16:1) [Golgi membrane]
   Genes: NEO1 [YIL048W] or DNF3 [YMR162C]

29. phosphatidyl-L-serine (1-16:0, 2-18:1) transport, ER membrane-Golgi membrane (r_3817)
   phosphatidyl-L-serine (1-16:0, 2-18:1) [endoplasmic reticulum membrane] <=> phosphatidyl-L-serine (1-16:0, 2-18:1) [Golgi membrane]
   Genes: NEO1 [YIL048W] or DNF3 [YMR162C]

30. phosphatidyl-L-serine (1-16:1, 2-18:1) transport, ER membrane-Golgi membrane (r_3818)
   phosphatidyl-L-serine (1-16:1, 2-18:1) [endoplasmic reticulum membrane] <=> phosphatidyl-L-serine (1-16:1, 2-18:1) [Golgi membrane]
   Genes: NEO1 [YIL048W] or DNF3 [YMR162C]

31. phosphatidyl-L-serine (1-18:0, 2-18:1) transport, ER membrane-Golgi membrane (r_3819)
   phosphatidyl-L-serine (1-18:0, 2-18:1) [endoplasmic reticulum membrane] <=> phosphatidyl-L-serine (1-18:0, 2-18:1) [Golgi membrane]
   Genes: NEO1 [YIL048W] or DNF3 [YMR162C]

32. phosphatidyl-L-serine (1-18:1, 2-18:1) transport, ER membrane-Golgi membrane (r_3820)
   phosphatidyl-L-serine (1-18:1, 2-18:1) [endoplasmic reticulum membrane] <=> phosphatidyl-L-serine (1-18:1, 2-18:1) [Golgi membrane]
   Genes: NEO1 [YIL048W] or DNF3 [YMR162C]